KBase model GCF_000024105.1: Galactose metabolism
Organism: Anaerococcus prevotii DSM 20548
8 reactions and 11 genes.
The model file names no subsystems; reactions are grouped by the subsystem or pathway that their identifiers have in BiGG, VMH, KEGG or MetaCyc, so a group may be only a fragment of its pathway.

1. UDPglucose 4-epimerase, EC 5.1.3.2
   UDP-glucose <-> UDP-galactose  (cytosol)
   Genes: APRE_RS08560

2. D-Galactose 6-phosphate ketol-isomerase, EC 5.3.1.26
   6-Phospho-D-galactose <-> D-Tagatose 6-phosphate  (cytosol)
   Genes: APRE_RS00365 or APRE_RS00370

3. ATP:D-tagatose-6-phosphate 1-phosphotransferase, EC 2.7.1.11, 2.7.1.144, 2.7.1.56
   ATP + D-Tagatose 6-phosphate <-> ADP + H+ + D-Tagatose 1,6-biphosphate  (cytosol)
   Genes: (APRE_RS00410 and APRE_RS02060 and APRE_RS02315) or (APRE_RS08140 and APRE_RS03525)

4. D-tagatose 1,6-bisphosphate D-glyceraldehyde-3-phosphate-lyase (glycerone-phosphate-forming), EC 4.1.2.40
   D-Tagatose 1,6-biphosphate <-> Glycerone-phosphate + Glyceraldehyde3-phosphate  (cytosol)
   Genes: APRE_RS00415

5. a-galactosidase (stachyose), EC 3.2.1.22
   H2O + Stachyose -> Galactose + Melitose  (cytosol)
   Genes: APRE_RS01320 and APRE_RS00380

6. melibiose galactohydrolase, EC 3.2.1.22
   H2O + Melibiose <-> D-Glucose + Galactose  (cytosol)
   Genes: APRE_RS01320 and APRE_RS00380

7. Raffinose galactohydrolase, EC 3.2.1.22
   H2O + Melitose -> Sucrose + Galactose  (cytosol)
   Genes: APRE_RS01320 and APRE_RS00380

8. rxn03838, EC 3.2.1.22
   H2O + Manninotriose -> Galactose + Melibiose  (cytosol)
   Genes: APRE_RS01320 and APRE_RS00380